AGORA2 Serratia rubidaea NBRC 103169: Ubiquinone and other terpenoid-quinone biosynthesis
Organism: Serratia rubidaea NBRC 103169
22 reactions and 16 genes.

1. oxidoreductase, EC 1.14.13.-
   2-Octaprenyl-3-methyl-6-methoxy-1,4-benzoquinone + NADPH + O2 → H2O + NADP+ + 2-Octaprenyl-3-methyl-5-hydroxy-6-methoxy-1,4-benzoquinone  (cytosol)
   Genes: SR2_RS21080
   MetaNetX MNXR60025

2. 3-demethylubiquinone-9 3-o-methyltransferase, EC 2.1.1.64
   S-Adenosyl-L-methionine + 2-Octaprenyl-3-methyl-5-hydroxy-6-methoxy-1,4-benzoquinone ⇌ S-Adenosyl-L-homocysteine + Ubiquinone-8  (cytosol)
   Genes: SR2_RS08685
   MetaNetX MNXR85363

3. Chorismate pyruvate lyase, EC 4.1.3.40
   chorismate → 4-hydroxybenzoate + Pyruvate  (cytosol)
   Genes: SR2_RS17410
   MetaNetX MNXR1161

4. Hydroxybenzoate octaprenyltransferase, EC 2.5.1.39
   4-hydroxybenzoate + all-trans-Octaprenyl diphosphate → 3-Octaprenyl-4-hydroxybenzoate + Diphosphate  (cytosol)
   Genes: SR2_RS17405
   MetaNetX MNXR55621

5. Octaprenyl-hydroxybenzoate decarboxylase, EC 4.1.1.-
   3-Octaprenyl-4-hydroxybenzoate + H+ → 2-Octaprenylphenol + CO2  (cytosol)
   Genes: (SR2_RS10200 or SR2_RS16185) or SR2_RS08385
   MetaNetX MNXR3978

6. R04987, EC 1.14.13.-
   2-Octaprenylphenol + H+ + NADPH + O2 → 2-Octaprenyl-6-hydroxyphenol + H2O + NADP+  (cytosol)
   Genes: SR2_RS10240
   MetaNetX MNXR15867

7. 2-octaprenyl-6-hydroxyphenol methylase, EC 2.1.1.222, 2.1.1.64
   2-Octaprenyl-6-hydroxyphenol + S-Adenosyl-L-methionine → 2-Octaprenyl-6-methoxyphenol + S-Adenosyl-L-homocysteine + H+  (cytosol)
   Genes: SR2_RS08685
   MetaNetX MNXR3953

8. 2-octaprenyl-6-methoxyphenol hydroxylase, EC 1.14.13.-
   2-Octaprenyl-6-methoxyphenol + O2 → 2-Octaprenyl-6-methoxy-1,4-benzoquinone + H2O  (cytosol)
   Genes: SR2_RS19460
   MetaNetX MNXR80794

9. 2-octaprenyl-6-methoxyphenol hydroxylase (anaerobic), EC 1.14.13.-
   2-Octaprenyl-6-methoxyphenol + 2 ATP + 3 H2O + NAD+ → 2-Octaprenyl-6-methoxy-1,4-benzoquinol + 2 ADP + 3 H+ + NADH + 2 phosphate  (cytosol)

10. 2-Octaprenyl-6-methoxy-benzoquinol methylase, EC 2.1.1.201
   2-Octaprenyl-6-methoxy-1,4-benzoquinol + S-Adenosyl-L-methionine → 2-Octaprenyl-3-methyl-6-methoxy- 1,4-benzoquinol + S-Adenosyl-L-homocysteine + H+  (cytosol)
   MetaNetX MNXR69584

11. 2-Octaprenyl-3-methyl-6-methoxy-1,4-benzoquinol hydroxylase (anaerobic), EC 1.14.13.-
   2-Octaprenyl-3-methyl-6-methoxy- 1,4-benzoquinol + 2 ATP + 3 H2O + NAD+ → 2-Octaprenyl-3-methyl-5-hydroxy-6-methoxy-1,4-benzoquinol + 2 ADP + 3 H+ + NADH + 2 phosphate  (cytosol)
   MetaNetX MNXR69587

12. 3-Dimethylubiquinonol 3-methyltransferase, EC 2.1.1.64
   2-Octaprenyl-3-methyl-5-hydroxy-6-methoxy-1,4-benzoquinol + S-Adenosyl-L-methionine → S-Adenosyl-L-homocysteine + H+ + Ubiquinol-8  (cytosol)
   MetaNetX MNXR1632

13. 2-Octaprenylphenol hydroxylase (anaerobic)
   2-Octaprenylphenol + 2 ATP + 3 H2O + NAD+ → 2-Octaprenyl-6-hydroxyphenol + 2 ADP + 3 H+ + NADH + 2 phosphate  (cytosol)
   MetaNetX MNXR3981

14. isochorismate synthase, EC 5.4.99.6
   chorismate ⇌ Isochorismate  (cytosol)
   Genes: SR2_RS08615 or SR2_RS22155 or SR2_RS08615
   MetaNetX MNXR3070

15. 2-succinyl-5-enolpyruvyl-6-hydroxy-3-cyclohexene-1-carboxylic-acid synthase, EC 2.2.1.9
   2-Oxoglutarate + H+ + Isochorismate → 2-Succinyl-5-enolpyruvyl-6-hydroxy-3-cyclohexene-1-carboxylate + CO2  (cytosol)
   Genes: SR2_RS08620
   MetaNetX MNXR57284

16. 2-succinyl-6-hydroxy-2,4-cyclohexadiene-1-carboxylate synthase, EC 4.2.99.20
   2-Succinyl-5-enolpyruvyl-6-hydroxy-3-cyclohexene-1-carboxylate → 2-Succinyl-6-hydroxy-2,4-cyclohexadiene-1-carboxylate + Pyruvate  (cytosol)
   Genes: SR2_RS08625
   MetaNetX MNXR57288

17. O-succinylbenzoate-CoA synthase, EC 4.2.1.-
   2-Succinyl-6-hydroxy-2,4-cyclohexadiene-1-carboxylate → H2O + o-Succinylbenzoate  (cytosol)
   Genes: SR2_RS08635
   MetaNetX MNXR4945

18. o-succinylbenzoate-CoA ligase, EC 6.2.1.26
   ATP + CoA + o-Succinylbenzoate → AMP + Diphosphate + O-Succinylbenzoyl-CoA  (cytosol)
   Genes: SR2_RS08640
   MetaNetX MNXR4944

19. 1,4-dihydroxy-2-naphthoyl-CoA synthase
   H+ + O-Succinylbenzoyl-CoA → 1,4-Dihydroxy-2-naphthoyl-CoA + H2O  (cytosol)
   Genes: SR2_RS08630

20. naphthoate synthase, EC 4.1.3.36
   O-Succinylbenzoyl-CoA → CoA + 1,4-Dihydroxy-2-naphthoate  (cytosol)
   Genes: SR2_RS08630
   MetaNetX MNXR3857

21. 1,4-dihydroxy-2-naphthoate octaprenyltransferase, EC 2.5.1.74
   1,4-Dihydroxy-2-naphthoate + H+ + all-trans-Octaprenyl diphosphate → 2-Demethylmenaquinol 8 + CO2 + Diphosphate  (cytosol)
   MetaNetX MNXR55224

22. S-adenosylmethione:2-demthylmenaquinole methyltransferase (menaquinone 8), EC 2.1.1.163
   2-Demethylmenaquinol 8 + S-Adenosyl-L-methionine → S-Adenosyl-L-homocysteine + H+ + Menaquinol 8  (cytosol)
   MetaNetX MNXR710

Genes: SR2_RS21080, SR2_RS19460, SR2_RS17410, SR2_RS08630, SR2_RS08685, SR2_RS17405, SR2_RS08615, SR2_RS22155, SR2_RS10240, SR2_RS10200, SR2_RS16185, SR2_RS08385, SR2_RS08620, SR2_RS08625, SR2_RS08640, SR2_RS08635